Brevundimonas-naejangsanensis (paromita98/RECONSTRUCTION-OF-GENOME-SCALE-METABOLIC-MODEL): gamma-linolenate biosynthesis II (animals)
Organism: Brevundimonas naejangsanensis
33 reactions.

- ATP + CoA + Butyrate → PPi + H+ + AMP + Butyryl-CoA in the cytosol. Butanoate:CoA ligase (AMP-forming) (EC 6.2.1.3), no gene assigned.
- ATP + CoA + Palmitate → PPi + H+ + AMP + Palmitoyl-CoA in the cytosol. Palmitate:CoA ligase (AMP-forming) (EC 6.2.1.3), no gene assigned.
- ATP + CoA + fa1 → PPi + AMP + fa1coa in the cytosol. FACOAL140(ISO) (EC 6.2.1.3), no gene assigned.
- ATP + CoA + fa4 → PPi + AMP + fa4coa in the cytosol. FACOAL150(anteiso) (EC 6.2.1.3), no gene assigned.
- ATP + CoA + fa3 → PPi + AMP + fa3coa in the cytosol. FACOAL150(ISO) (EC 6.2.1.3), no gene assigned.
- ATP + CoA + fa6 → PPi + AMP + fa6coa in the cytosol. FACOAL160(ISO) (EC 6.2.1.3), no gene assigned.
- ATP + CoA + fa12 → PPi + AMP + fa12coa in the cytosol. FACOAL170(anteiso) (EC 6.2.1.3), no gene assigned.
- ATP + CoA + fa11 → PPi + AMP + fa11coa in the cytosol. FACOAL170(ISO) (EC 6.2.1.3), no gene assigned.
- ATP + CoA + Myristic acid → PPi + H+ + AMP + Myristoyl-CoA in the cytosol. acyl-coenzyme A ligase (EC 6.2.1.3), no gene assigned.
- ATP [cytosol] + CoA [cytosol] + H+ [extracellular space] + Decanoate [extracellular space] → PPi [cytosol] + 2 H+ [cytosol] + AMP [cytosol] + Decanoyl-CoA [cytosol]. fatty-acid-CoA ligase (decanoate transport via vectoral Co-A coupling) (EC 6.2.1.3), no gene assigned.
- ATP [cytosol] + CoA [cytosol] + H+ [extracellular space] + ddca [extracellular space] → PPi [cytosol] + 2 H+ [cytosol] + AMP [cytosol] + Lauroyl-CoA [cytosol]. fatty-acid-CoA ligase (dodecanoate transport via vectoral Co-A coupling) (EC 6.2.1.3), no gene assigned.
- ATP [cytosol] + CoA [cytosol] + H+ [extracellular space] + Myristic acid [extracellular space] → PPi [cytosol] + 2 H+ [cytosol] + AMP [cytosol] + Myristoyl-CoA [cytosol]. fatty-acid-CoA ligase (tetradecanoate transport via vectoral Co-A coupling) (EC 6.2.1.3), no gene assigned.
- ATP [cytosol] + CoA [cytosol] + H+ [extracellular space] + tetradecenoate [extracellular space] → PPi [cytosol] + H+ [cytosol] + AMP [cytosol] + Tetradecenoyl-CoA [cytosol]. fatty-acid-CoA ligase (tetradecenoate transport via vectoral Co-A coupling) (EC 6.2.1.3), no gene assigned.
- ATP [cytosol] + CoA [cytosol] + H+ [extracellular space] + Palmitate [extracellular space] → PPi [cytosol] + 2 H+ [cytosol] + AMP [cytosol] + Palmitoyl-CoA [cytosol]. fatty-acid-CoA ligase (hexadecanoate transport via vectoral Co-A coupling) (EC 6.2.1.3), no gene assigned.
- ATP [cytosol] + CoA [cytosol] + H+ [extracellular space] + hexadecenoate [extracellular space] → PPi [cytosol] + H+ [cytosol] + AMP [cytosol] + Hexadecenoyl-CoA [cytosol]. fatty-acid-CoA ligase (hexadecenoate transport via vectoral Co-A coupling) (EC 6.2.1.3), no gene assigned.
- ATP [cytosol] + CoA [cytosol] + H+ [extracellular space] + ocdca [extracellular space] → PPi [cytosol] + 2 H+ [cytosol] + AMP [cytosol] + strcoa [cytosol]. fatty-acid-CoA ligase (octadecanoate transport via vectoral Co-A coupling) (EC 6.2.1.3), no gene assigned.
- ATP [cytosol] + CoA [cytosol] + H+ [extracellular space] + octadecenoate [extracellular space] → PPi [cytosol] + H+ [cytosol] + AMP [cytosol] + Octadecenoyl-CoA [cytosol]. fatty-acid-CoA ligase (octadecenoate transport via vectoral Co-A coupling) (EC 6.2.1.3), no gene assigned.
- ATP [cytosol] + CoA [cytosol] + H+ [extracellular space] + Hexanoate [extracellular space] → PPi [cytosol] + 2 H+ [cytosol] + AMP [cytosol] + Hexanoyl-CoA [cytosol]. fatty-acid-CoA ligase (hexanoate transport via vectoral Co-A coupling) (EC 6.2.1.3), no gene assigned.
- ATP [cytosol] + CoA [cytosol] + H+ [extracellular space] + octanoate [extracellular space] → PPi [cytosol] + 2 H+ [cytosol] + AMP [cytosol] + Octanoyl-CoA [cytosol]. fatty-acid-CoA ligase (octanoate transport via vectoral Co-A coupling) (EC 6.2.1.3), no gene assigned.
- ATP + CoA + octanoate → PPi + H+ + AMP + Octanoyl-CoA in the cytosol. octanoyl-CoA ligase (EC 6.2.1.3), no gene assigned.
- ATP + CoA + octadecynoate → PPi + AMP + Octadecynoyl-CoA in the cytosol. fatty-acid--CoA ligase (octadecynoate) (EC 6.2.1.3), no gene assigned.
- ATP + CoA + ocdca → PPi + H+ + AMP + strcoa in the cytosol. acyl-coenzyme A ligase (EC 6.2.1.3), no gene assigned.
- ATP + CoA + ddca → PPi + H+ + AMP + Lauroyl-CoA in the cytosol. acyl-coenzyme A ligase (EC 6.2.1.3), no gene assigned.
- ATP + CoA + Decanoate → PPi + H+ + AMP + Decanoyl-CoA in the cytosol. fatty-acid--CoA ligase (decanoate), peroxisomal (EC 6.2.1.3), no gene assigned.
- ATP + CoA + Fatty acid (Iso-C16:1) ⇌ PPi + H+ + AMP + Iso-C16:1 CoA in the cytosol. fatty-acid--CoA ligase (Iso-C16:1) (EC 6.2.1.3), no gene assigned.
- ATP + CoA + Fatty acid (Anteiso-C17:1) ⇌ PPi + H+ + AMP + Anteiso-C17:1 CoA in the cytosol. fatty-acid--CoA ligase (anteiso-C17:1) (EC 6.2.1.3), no gene assigned.
- ATP + CoA + Fatty acid (Iso-C17:1) ⇌ PPi + H+ + AMP + Iso-C17:1 CoA in the cytosol. fatty-acid--CoA ligase (Iso-C17:1) (EC 6.2.1.3), no gene assigned.
- ATP + CoA + fa1 → PPi + AMP + Iso-C14:0 CoA in the cytosol. fatty-acid--CoA ligase (Iso-C14:0) (EC 6.2.1.3), no gene assigned.
- ATP + CoA + fa4 → PPi + AMP + Anteiso-C15:0 CoA in the cytosol. fatty-acid--CoA ligase (anteiso-C15:0) (EC 6.2.1.3), no gene assigned.
- ATP + CoA + fa3 → PPi + AMP + Iso-C15:0 CoA in the cytosol. fatty-acid--CoA ligase (Iso-C15:0) (EC 6.2.1.3), no gene assigned.
- ATP + CoA + fa6 → PPi + AMP + Iso-C16:0 CoA in the cytosol. fatty-acid--CoA ligase (Iso-C16:0) (EC 6.2.1.3), no gene assigned.
- ATP + CoA + fa11 → PPi + AMP + Iso-C17:0 CoA in the cytosol. fatty-acid--CoA ligase (Iso-C17:0) (EC 6.2.1.3), no gene assigned.
- ATP + CoA + Oleate → PPi + H+ + AMP + cis-octadec-9-enoyl-coa in the cytosol. acyl coa transferase (c18:1(c9)) (EC 6.2.1.3), no gene assigned.